Genome-scale model of Yarrowia lipolytica W29 (yhong075-sketch/iyali26_gem): genome-scale metabolic model of Yarrowia lipolytica
File E5_coq9_resp_pkg_r132_combined_dolichol_route_v2_um7_r2171_1to1_aars_thr_ser_split_r171_atp_synthase_gpr_r673_prolyl_split_20261029.xml in the GitHub repository yhong075-sketch/iyali26_gem.

The model has 2319 reactions, 1882 metabolites and 1050 genes. Metabolites by compartment: cytoplasm 728, mitochondria 292, extracellular 191, peroxisome 128, endoplasmic reticulum 103, endosomal membrane 103, lipid particle 79, Golgi apparatus 64, endosome 49, nucleus 47, mitochondrial membrane 38, vacuole 27, vacuolar membrane 17, Golgi membrane 16.

Subsystems (reactions, genes):
- Exchange: 180, 1
- Transport, extracellular: 160, 157
- Reactions with no subsystem: 118, 58
- Transport, mitochondrion: 116, 27
- Sphingolipid metabolism: 105, 16
- Fatty acid degradation: 95, 20
- Purine metabolism: 86, 58
- Inositol phosphate metabolism: 68, 33
- Pyrimidine metabolism: 64, 29
- Transport, ER membrane: 55, 0
- Transport, peroxisome: 49, 5
- Transport, ER: 49, 0
- Glycerophospholipid metabolism: 45, 30
- Steroid biosynthesis: 41, 21
- Transport, ER to Golgi: 40, 0
- Terpenoid backbone biosynthesis: 34, 9
- Fatty acid elongation: 34, 6
- Transport, nucleus: 34, 1
- Fatty acid metabolism: 32, 13
- Glycine, serine and threonine metabolism: 32, 26
- Arginine and proline metabolism: 31, 34
- Transport, vacuole: 29, 17
- Cysteine and methionine metabolism: 28, 29
- Glycerolipid metabolism: 28, 37
- Transport, lipid particle: 28, 0
- Phenylalanine, tyrosine and tryptophan biosynthesis: 26, 19
- Glycolysis/Gluconeogenesis: 26, 29
- Aminoacyl-tRNA biosynthesis: 26, 25
- Valine, leucine and isoleucine biosynthesis: 24, 13
- Transport, envelope: 24, 1
- Transport, ER membrane to lipid particle: 24, 0
- Nicotinate and nicotinamide metabolism: 19, 16
- Valine, leucine and isoleucine degradation: 19, 16
- Fatty acid biosynthesis: 17, 9
- Citrate cycle (TCA cycle): 17, 23
- Model specific: 16, 0
- Fatty Acid Biosynthesis: 16, 6
- Starch and sucrose metabolism: 15, 25
- Tryptophan metabolism: 15, 14
- Pyruvate metabolism: 14, 20
- Alanine, aspartate and glutamate metabolism: 14, 12
- One carbon pool by folate: 14, 10
- Pentose and glucuronate interconversions: 14, 17
- Glyoxylate and dicarboxylate metabolism: 14, 18
- Amino sugar and nucleotide sugar metabolism: 14, 20
- Folate biosynthesis: 13, 9
- Porphyrin and chlorophyll metabolism: 13, 14
- Pentose phosphate pathway: 13, 12
- Pantothenate and CoA biosynthesis: 12, 10
- Fructose and mannose metabolism: 12, 11
- N-Glycan biosynthesis: 12, 20
- Alkane metabolism: 12, 17
- Riboflavin metabolism: 11, 15
- Propanoate metabolism: 11, 10
- Glutathione metabolism: 11, 11
- Transport, ER membrane to cell envelope: 11, 0
- Histidine metabolism: 10, 8
- Oxidative phosphorylation: 10, 63
- Lysine biosynthesis: 9, 10
- Ubiquinone and other terpenoid-quinone biosynthesis: 9, 8
- Glycosylphosphatidylinositol (GPI)-anchor biosynthesis: 9, 9
- Thiamine metabolism: 9, 10
- Transport, mitochondrial membrane: 9, 0
- Vitamin B6 metabolism: 8, 6
- Transport, Golgi membrane: 8, 1
- Sulfur metabolism: 7, 8
- beta-Alanine metabolism: 7, 11
- Transport, vacuolar membrane: 7, 0
- Transport, ER membrane to vacuolar membrane: 7, 0
- Tyrosine metabolism: 7, 10
- Arachidonic acid metabolism: 6, 1
- Transport, ER to ER membrane: 6, 0
- Transport, mitochondrion to mitochondrial membrane: 6, 0
- Butanoate metabolism: 5, 3
- Galactose metabolism: 5, 4
- Synthesis and degradation of ketone bodies: 5, 3
- Phenylalanine metabolism: 5, 10
- Transport, Golgi: 5, 0
- Transport, ER membrane to Golgi membrane: 5, 0
- Amino acid metabolism: 5, 0
- Biotin metabolism: 4, 4
- Transport, golgi: 4, 3
- Nitrogen metabolism: 4, 1
- Transport, ER membrane to mitochondrial membrane: 4, 0
- Exchange and demand reactions: 4, 0
- Methane metabolism: 3, 14
- Thioredoxin: 3, 5
- Lysine degradation: 3, 3
- Transport,: 3, 0
- Dicarboxylic acid biosynthesis (C10DCA): 3, 7
- Dicarboxylic acid biosynthesis (C12DCA): 3, 8
- Dicarboxylic acid biosynthesis (C16DCA): 3, 7
- ATPase: 2, 14
- Fatty acid desaturation: 2, 1
- Transport, vacuolar: 2, 3
- Transport, Extracellular: 2, 4
- Other Amino Acid Metabolism: 2, 2
- Tyrosine Tryptophan and Phenylalanine Metabolism: 2, 1
- Transport, Peroxisomal: 2, 0
- Transport: 2, 0
- Maintenance: 1, 1
- Diphtamide biosynthesis: 1, 1
- C5-branched dibasic acid metabolism: 1, 2
- Cysteine and methionine metabolism, one carbon pool by folate: 1, 1
- Carbon metabolism: 1, 1
- Taurine and hypotaurine metabolism: 1, 1
- Polyprenyl biosynthesis: 1, 1
- Transport, ER membrane to nucleus: 1, 0
- Carbohydrate metabolism: 1, 0
- Transport, Endoplasmic reticulum: 1, 0
- Nitrogen Metabolism: 1, 2
- Pyruvate Metabolism: 1, 1
- D-Limonene synthase: 1, 0

Biomass reaction yeast 5 biomass pseudoreaction: 0.00180976 H2O + 8.179e-06 L-glutamate + 1.52593e-06 L-methionine + 1.55645e-06 AMP + 1.09562e-07 dAMP + 1.55645e-06 GMP + 1.52593e-06 CMP + 1.08952e-05 L-alanine + 8.179e-06 L-glutamine + 0.00180976 ATP + 2.04475e-06 UMP + 5.24921e-06 L-aspartate + 9.91857e-06 L-glycine + 7.14137e-07 trehalose + 4.15054e-06 L-arginine + 5.24921e-06 L-asparagine + 7.75174e-06 L-serine + 1.30925e-06 L-cysteine + 7.41604e-08 dCMP + 7.41604e-08 dGMP + 1.09562e-07 dTMP + 1.58392e-05 glycogen + 2.2889e-06 L-histidine + 5.24921e-06 L-isoleucine + 3.93691e-06 L-proline + 6.01218e-06 L-threonine + 8.54523e-07 L-tryptophan + 7.62967e-06 L-leucine + 7.29396e-06 L-lysine + 3.47913e-06 L-phenylalanine + 2.74668e-08 riboflavin + 6.10373e-07 sulphate + 2.94505e-06 L-tyrosine + 7.8433e-06 L-valine + 3.47913e-05 (1-3)-beta-D-glucan + 2.50558e-05 mannan + 3.05187e-05 lipid => 0.00179145 H+_p+1 + 0.00180976 phosphate + 0.00180976 ADP + 3.05187e-05 biomass

Biomass reaction yeast 6 biomass pseudoreaction: 1.1348 (1-6)-beta-D-glucan [endosome] + 59.276 H2O [cytoplasm] + 0.046 AMP [cytoplasm] + 0.0036 dAMP [cytoplasm] + 0.046 GMP [cytoplasm] + 0.0447 CMP [cytoplasm] + 59.276 ATP [cytoplasm] + 0.0599 UMP [cytoplasm] + 0.4588 Ala-tRNA(Ala) [cytoplasm] + 0.0234 trehalose [cytoplasm] + 0.1607 Arg-tRNA(Arg) [cytoplasm] + 0.1017 Asn-tRNA(Asn) [cytoplasm] + 0.2975 Asp-tRNA(Asp) [cytoplasm] + 0.0066 Cys-tRNA(Cys) [cytoplasm] + 0.0024 dCMP [cytoplasm] + 0.0024 dGMP [cytoplasm] + 0.0036 dTMP [cytoplasm] + 0.5185 glycogen [cytoplasm] + 0.1054 Gln-tRNA(Gln) [cytoplasm] + 0.3018 Glu-tRNA(Glu) [cytoplasm] + 0.2904 Gly-tRNA(Gly) [cytoplasm] + 0.0663 His-tRNA(His) [cytoplasm] + 0.1927 Ile-tRNA(Ile) [cytoplasm] + 0.2964 Leu-tRNA(Leu) [cytoplasm] + 0.2862 Lys-tRNA(Lys) [cytoplasm] + 0.0507 Met-tRNA(Met) [cytoplasm] + 0.1339 Phe-tRNA(Phe) [cytoplasm] + 0.1647 Pro-tRNA(Pro) [cytoplasm] + 0.00099 riboflavin [cytoplasm] + 0.1854 Ser-tRNA(Ser) [cytoplasm] + 0.02 sulphate [cytoplasm] + 0.1914 Thr-tRNA(Thr) [cytoplasm] + 0.0284 Trp-tRNA(Trp) [cytoplasm] + 0.102 Tyr-tRNA(Tyr) [cytoplasm] + 0.2646 Val-tRNA(Val) [cytoplasm] + 1.1348 (1-3)-beta-D-glucan [cytoplasm] + 0.8079 mannan [cytoplasm] + lipid [cytoplasm] => 59.305 H+_p+1 [cytoplasm] + 58.7 phosphate [cytoplasm] + 59.276 ADP [cytoplasm] + 0.4588 tRNA(Ala) [cytoplasm] + 0.1607 tRNA(Arg) [cytoplasm] + 0.1017 tRNA(Asn) [cytoplasm] + 0.2975 tRNA(Asp) [cytoplasm] + 0.0066 tRNA(Cys) [cytoplasm] + 0.1054 tRNA(Gln) [cytoplasm] + 0.3018 tRNA(Glu) [cytoplasm] + 0.2904 tRNA(Gly) [cytoplasm] + 0.0663 tRNA(His) [cytoplasm] + 0.1927 tRNA(Ile) [cytoplasm] + 0.2964 tRNA(Leu) [cytoplasm] + 0.2862 tRNA(Lys) [cytoplasm] + 0.0507 tRNA(Met) [cytoplasm] + 0.1339 tRNA(Phe) [cytoplasm] + 0.1647 tRNA(Pro) [cytoplasm] + 0.1854 tRNA(Ser) [cytoplasm] + 0.1914 tRNA(Thr) [cytoplasm] + 0.0284 tRNA(Trp) [cytoplasm] + 0.102 tRNA(Tyr) [cytoplasm] + 0.2646 tRNA(Val) [cytoplasm] + biomass [cytoplasm]